A KEGG organism pathway
Organism: Alicyclobacillus sp. SO9 (Prokaryotes > Bacteria > Bacilli > Alicyclobacillus)
Projected from a reference pathway through KEGG orthologs, so not all of it need apply to this organism.
Only part of this genome's gene assignments is listed here. (part 2 of 4)

Reaction sequence 16 (genes listed for only part of it):
Step 1: L-Glutamate <=> N-Acetyl-L-glutamate. Acetyl-CoA + L-Glutamate <=> CoA + N-Acetyl-L-glutamate (R00259, EC 2.3.1.1). Catalysed by glutamate N-acetyltransferase / amino-acid N-acetyltransferase: argJ (GI364_13830).
Step 2: N-Acetyl-L-glutamate <=> N-Acetyl-L-glutamate 5-phosphate. ATP + N-Acetyl-L-glutamate <=> ADP + N-Acetyl-L-glutamate 5-phosphate (R02649, EC 2.7.2.8). Catalysed by acetylglutamate kinase: argB (GI364_09880).
Step 3: N-Acetyl-L-glutamate 5-phosphate <=> N-Acetyl-L-glutamate 5-semialdehyde. Reaction R03443.
Step 4: N-Acetyl-L-glutamate 5-semialdehyde <=> N-Acetylornithine. Reaction R02283.
Step 5: N-Acetylornithine <=> L-Ornithine. N-Acetylornithine + L-Glutamate <=> L-Ornithine + N-Acetyl-L-glutamate (R02282, EC 2.3.1.35). Catalysed by glutamate N-acetyltransferase / amino-acid N-acetyltransferase: argJ.

Reaction sequence 17 (genes listed for only part of it):
Step 1: L-Histidine <=> Urocanate. L-Histidine <=> Urocanate + Ammonia (R01168, EC 4.3.1.3). Catalysed by histidine ammonia-lyase: hutH (GI364_07715).
Step 2: Urocanate <=> 4-Imidazolone-5-propanoate. 4-Imidazolone-5-propanoate <=> Urocanate + H2O (R02914, EC 4.2.1.49). Catalysed by urocanate hydratase: hutU (GI364_01850), hutU (GI364_01860).
Step 3: 4-Imidazolone-5-propanoate <=> N-Formimino-L-glutamate. 4-Imidazolone-5-propanoate + H2O <=> N-Formimino-L-glutamate (R02288, EC 3.5.2.7). Catalysed by imidazolonepropionase: GI364_01845.
Step 4: N-Formimino-L-glutamate <=> N-Formyl-L-glutamate. Reaction R02286.
Step 5: N-Formyl-L-glutamate <=> L-Glutamate. Reaction R00525.

Reaction sequence 18 (genes listed for only part of it):
Step 1: L-Valine <=> 3-Methyl-2-oxobutanoic acid. Reaction R01214 (ilvE), as in step 5 of reaction sequence 2.
Step 2: 3-Methyl-2-oxobutanoic acid <=> 2-Dehydropantoate. 5,10-Methylenetetrahydrofolate + 3-Methyl-2-oxobutanoic acid + H2O <=> Tetrahydrofolate + 2-Dehydropantoate (R01226, EC 2.1.2.11). Catalysed by 3-methyl-2-oxobutanoate hydroxymethyltransferase: panB (GI364_22690).
Step 3: 2-Dehydropantoate <=> (R)-Pantoate. Reaction R02472.
Step 4: New starting compound: L-Aspartate <=> beta-Alanine. L-Aspartate <=> beta-Alanine + CO2 (R00489, EC 4.1.1.11, 4.1.1.15). Catalysed by aspartate 1-decarboxylase: GI364_15690; glutamate decarboxylase: GI364_24330.
Step 5: (R)-Pantoate + beta-Alanine <=> Pantothenate. Reaction R02473.

Reaction sequence 19 (genes listed for only part of it):
Step 1: Pantothenate <=> D-4'-Phosphopantothenate. Reaction R03018.
Step 2: D-4'-Phosphopantothenate <=> (R)-4'-Phosphopantothenoyl-L-cysteine. CTP + D-4'-Phosphopantothenate + L-Cysteine <=> CMP + Diphosphate + (R)-4'-Phosphopantothenoyl-L-cysteine (R04231, EC 6.3.2.5). Catalysed by phosphopantothenoylcysteine decarboxylase / phosphopantothenate---cysteine ligase: coaBC (GI364_10295).
Step 3: (R)-4'-Phosphopantothenoyl-L-cysteine <=> Pantetheine 4'-phosphate. (R)-4'-Phosphopantothenoyl-L-cysteine <=> Pantetheine 4'-phosphate + CO2 (R03269, EC 4.1.1.36). Catalysed by phosphopantothenoylcysteine decarboxylase / phosphopantothenate---cysteine ligase: coaBC.
Step 4: Pantetheine 4'-phosphate <=> Dephospho-CoA. ATP + Pantetheine 4'-phosphate <=> Diphosphate + Dephospho-CoA (R03035, EC 2.7.7.3). Catalysed by pantetheine-phosphate adenylyltransferase: coaD (GI364_10405).
Step 5: Dephospho-CoA <=> CoA. Reaction R00130.

Reaction sequence 20:
Step 1: Pyruvate + Thiamin diphosphate => 2-(alpha-Hydroxyethyl)thiamine diphosphate. Pyruvate + Thiamin diphosphate <=> 2-(alpha-Hydroxyethyl)thiamine diphosphate + CO2 (R00014, EC 1.2.4.1, 2.2.1.6). Catalysed by pyruvate dehydrogenase E1 component subunit alpha: pdhA (GI364_03720), pdhA (GI364_04690); pyruvate dehydrogenase E1 component subunit beta: GI364_03715; acetolactate synthase I/II/III large subunit: GI364_20215; acetolactate synthase I/III small subunit: ilvN.
Step 2: 2-(alpha-Hydroxyethyl)thiamine diphosphate + Enzyme N6-(lipoyl)lysine <=> [Dihydrolipoyllysine-residue acetyltransferase] S-acetyldihydrolipoyllysine + Thiamin diphosphate (R03270, EC 1.2.4.1). Catalysed by pyruvate dehydrogenase E1 component subunit alpha: pdhA; pyruvate dehydrogenase E1 component subunit beta: GI364_03715.
Step 3: [Dihydrolipoyllysine-residue acetyltransferase] S-acetyldihydrolipoyllysine => Acetyl-CoA + Enzyme N6-(dihydrolipoyl)lysine. Acetyl-CoA + Enzyme N6-(dihydrolipoyl)lysine <=> CoA + [Dihydrolipoyllysine-residue acetyltransferase] S-acetyldihydrolipoyllysine (R02569, EC 2.3.1.12). Catalysed by pyruvate dehydrogenase E2 component (dihydrolipoyllysine-residue acetyltransferase): GI364_19460.
- Alternative to steps 1-3: Pyruvate <=> Acetyl-CoA. Pyruvate + CoA + NAD+ <=> Acetyl-CoA + CO2 + NADH + H+ (R00209, EC 1.2.1.104). Catalysed by pyruvate dehydrogenase E1 component subunit alpha: pdhA; pyruvate dehydrogenase E1 component subunit beta: GI364_03715; dihydrolipoyl dehydrogenase: lpdA; pyruvate dehydrogenase E2 component (dihydrolipoyllysine-residue acetyltransferase): GI364_19460. Alternatively: 2 Reduced ferredoxin + Acetyl-CoA + CO2 + 2 H+ <=> 2 Oxidized ferredoxin + Pyruvate + CoA (R01196, EC 1.2.7.1, 1.2.7.11). Catalysed by pyruvate ferredoxin oxidoreductase gamma subunit: GI364_09420; 2-oxoglutarate/2-oxoacid ferredoxin oxidoreductase subunit beta: GI364_08175.
Step 4: Enzyme N6-(dihydrolipoyl)lysine <=> Enzyme N6-(lipoyl)lysine. Reaction R07618 (lpdA), as in step 3 of reaction sequence 10.

Reaction sequence 21 (genes listed for only part of it):
Step 1: 5-(2-Hydroxyethyl)-4-methylthiazole <=> 4-Methyl-5-(2-phosphooxyethyl)thiazole. ATP + 5-(2-Hydroxyethyl)-4-methylthiazole <=> ADP + 4-Methyl-5-(2-phosphooxyethyl)thiazole (R04448, EC 2.7.1.50). Catalysed by hydroxyethylthiazole kinase: thiM (GI364_19315), thiM (GI364_23115).
Step 2: New starting compound: 4-Amino-5-hydroxymethyl-2-methylpyrimidine <=> 4-Amino-2-methyl-5-(phosphooxymethyl)pyrimidine. ATP + 4-Amino-5-hydroxymethyl-2-methylpyrimidine <=> ADP + 4-Amino-2-methyl-5-(phosphooxymethyl)pyrimidine (R03471, EC 2.7.1.49). Catalysed by hydroxymethylpyrimidine/phosphomethylpyrimidine kinase: thiD (GI364_19320).
Step 3: 4-Amino-2-methyl-5-(phosphooxymethyl)pyrimidine <=> 4-Amino-5-hydroxymethyl-2-methylpyrimidine diphosphate. ATP + 4-Amino-2-methyl-5-(phosphooxymethyl)pyrimidine <=> ADP + 4-Amino-5-hydroxymethyl-2-methylpyrimidine diphosphate (R04509, EC 2.7.4.7). Catalysed by hydroxymethylpyrimidine/phosphomethylpyrimidine kinase: thiD.
Step 4: 4-Amino-5-hydroxymethyl-2-methylpyrimidine diphosphate + 4-Methyl-5-(2-phosphooxyethyl)thiazole <=> Thiamin monophosphate. Reaction R03223.

Reaction sequence 22 (genes listed for only part of it):
Step 1: IMP <=> N6-(1,2-Dicarboxyethyl)-AMP. Reaction R01135.
Step 2: N6-(1,2-Dicarboxyethyl)-AMP <=> AMP. N6-(1,2-Dicarboxyethyl)-AMP <=> Fumarate + AMP (R01083, EC 4.3.2.2). Catalysed by adenylosuccinate lyase: purB.
Step 3: AMP => ADP. Reaction R00127 or R00333.
Step 4: ADP <=> ATP. ATP + NDP <=> ADP + Nucleoside triphosphate (R00331, EC 2.7.4.6). Catalysed by nucleoside-diphosphate kinase: ndk.

Reaction sequence 23 (genes listed for only part of it):
Step 1: L-Glutamate <=> L-Glutamyl 5-phosphate. ATP + L-Glutamate <=> ADP + L-Glutamyl 5-phosphate (R00239, EC 2.7.2.11). Catalysed by glutamate 5-kinase: proB (GI364_17500).
Step 2: L-Glutamyl 5-phosphate <=> L-Glutamate 5-semialdehyde. Reaction R03313.
Step 3: L-Glutamate 5-semialdehyde <=> (S)-1-Pyrroline-5-carboxylate. L-Glutamate 5-semialdehyde <=> (S)-1-Pyrroline-5-carboxylate + H2O (R03314). Non-enzymatic.
Step 4: (S)-1-Pyrroline-5-carboxylate <=> L-Proline. L-Proline + NADP+ <=> (S)-1-Pyrroline-5-carboxylate + NADPH + H+ (R01251, EC 1.5.1.2). Catalysed by pyrroline-5-carboxylate reductase: proC (GI364_02310).

Reaction sequence 24 (genes listed for only part of it):
Step 1: D-Galactose <=> alpha-D-Galactose. Reaction R10619.
Step 2: alpha-D-Galactose <=> alpha-D-Galactose 1-phosphate. Reaction R01092.
Step 3: alpha-D-Galactose 1-phosphate + UDP-glucose <=> UDP-alpha-D-galactose + D-Glucose 1-phosphate. UDP-glucose + alpha-D-Galactose 1-phosphate <=> D-Glucose 1-phosphate + UDP-alpha-D-galactose (R00955, EC 2.7.7.12). Catalysed by UDPglucose--hexose-1-phosphate uridylyltransferase: galT (GI364_18785).
Step 4: UDP-alpha-D-galactose <=> UDP-glucose. UDP-glucose <=> UDP-alpha-D-galactose (R00291, EC 5.1.3.2). Catalysed by UDP-glucose 4-epimerase: galE (GI364_18155).

Reaction sequence 25 (genes listed for only part of it):
Step 1: Phosphatidate <=> CDP-diacylglycerol. Reaction R01799.
Step 2: CDP-diacylglycerol <=> Phosphatidylserine. CDP-diacylglycerol + L-Serine <=> CMP + Phosphatidylserine (R01800, EC 2.7.8.8). Catalysed by CDP-diacylglycerol---serine O-phosphatidyltransferase: pssA (GI364_22230).
Step 3: Phosphatidylserine <=> Phosphatidylethanolamine. Phosphatidylserine <=> Phosphatidylethanolamine + CO2 (R02055, EC 4.1.1.65). Catalysed by phosphatidylserine decarboxylase: psd (GI364_10375).

Reaction sequence 26 (genes listed for only part of it):
Step 1: D-Glucose 1-phosphate <=> dTDP-glucose. Reaction R02328.
Step 2: dTDP-glucose <=> dTDP-4-oxo-6-deoxy-D-glucose. dTDP-glucose <=> dTDP-4-oxo-6-deoxy-D-glucose + H2O (R06513, EC 4.2.1.46). Catalysed by dTDP-glucose 4,6-dehydratase: rfbB (GI364_01390).
Step 3: dTDP-4-oxo-6-deoxy-D-glucose <=> dTDP-4-dehydro-beta-L-rhamnose (R06514, EC 5.1.3.13). Catalysed by dTDP-4-dehydrorhamnose 3,5-epimerase: rfbC (GI364_01380).
Step 4: dTDP-4-dehydro-beta-L-rhamnose <=> dTDP-L-rhamnose. Reaction R02777.

Reaction sequence 27 (genes listed for only part of it):
Step 1: 5-Phospho-alpha-D-ribose 1-diphosphate <=> 1-(5-Phospho-D-ribosyl)-ATP. Reaction R01071.
Step 2: 1-(5-Phospho-D-ribosyl)-ATP <=> Phosphoribosyl-AMP. 1-(5-Phospho-D-ribosyl)-ATP + H2O <=> Phosphoribosyl-AMP + Diphosphate (R04035, EC 3.6.1.31). Catalysed by phosphoribosyl-AMP cyclohydrolase / phosphoribosyl-ATP pyrophosphohydrolase: hisI (GI364_07180).
Step 3: Phosphoribosyl-AMP <=> 5-(5-Phospho-D-ribosylaminoformimino)-1-(5-phosphoribosyl)-imidazole-4-carboxamide. Phosphoribosyl-AMP + H2O <=> 5-(5-Phospho-D-ribosylaminoformimino)-1-(5-phosphoribosyl)-imidazole-4-carboxamide (R04037, EC 3.5.4.19). Catalysed by phosphoribosyl-AMP cyclohydrolase / phosphoribosyl-ATP pyrophosphohydrolase: hisI.
Step 4: 5-(5-Phospho-D-ribosylaminoformimino)-1-(5-phosphoribosyl)-imidazole-4-carboxamide <=> N-(5'-Phospho-D-1'-ribulosylformimino)-5-amino-1-(5''-phospho-D-ribosyl)-4-imidazolecarboxamide (R04640, EC 5.3.1.16). Catalysed by phosphoribosylformimino-5-aminoimidazole carboxamide ribotide isomerase: hisA (GI364_07170).
Step 5: N-(5'-Phospho-D-1'-ribulosylformimino)-5-amino-1-(5''-phospho-D-ribosyl)-4-imidazolecarboxamide <=> D-erythro-1-(Imidazol-4-yl)glycerol 3-phosphate. N-(5'-Phospho-D-1'-ribulosylformimino)-5-amino-1-(5''-phospho-D-ribosyl)-4-imidazolecarboxamide + L-Glutamine <=> D-erythro-1-(Imidazol-4-yl)glycerol 3-phosphate + 1-(5'-Phosphoribosyl)-5-amino-4-imidazolecarboxamide + L-Glutamate (R04558, EC 4.3.2.10). Catalysed by imidazole glycerol-phosphate synthase subunit HisF: hisF (GI364_07175); imidazole glycerol-phosphate synthase subunit HisH: hisH (GI364_07165).
Step 6: D-erythro-1-(Imidazol-4-yl)glycerol 3-phosphate <=> 3-(Imidazol-4-yl)-2-oxopropyl phosphate. D-erythro-1-(Imidazol-4-yl)glycerol 3-phosphate <=> 3-(Imidazol-4-yl)-2-oxopropyl phosphate + H2O (R03457, EC 4.2.1.19). Catalysed by imidazoleglycerol-phosphate dehydratase: hisB (GI364_07160).
Step 7: 3-(Imidazol-4-yl)-2-oxopropyl phosphate <=> L-Histidinol phosphate. Reaction R03243.
Step 8: L-Histidinol phosphate <=> L-Histidinol. Reaction R03013.
Step 9: L-Histidinol <=> L-Histidinal. L-Histidinol + NAD+ <=> L-Histidinal + NADH + H+ (R03012, EC 1.1.1.23). Catalysed by histidinol dehydrogenase: hisD (GI364_07155).
Step 10: L-Histidinal <=> L-Histidine. L-Histidinal + H2O + NAD+ <=> L-Histidine + NADH + H+ (R01163, EC 1.1.1.23). Catalysed by histidinol dehydrogenase: hisD.

Reaction sequence 28 (genes listed for only part of it):
Step 1: beta-D-Glucose 6-phosphate <=> D-Glucono-1,5-lactone 6-phosphate. Reaction R02736 or R10907.
Step 2: D-Glucono-1,5-lactone 6-phosphate <=> 6-Phospho-D-gluconate. Reaction R02035.
Step 3: 6-Phospho-D-gluconate <=> D-Ribulose 5-phosphate. 6-Phospho-D-gluconate + NADP+ <=> D-Ribulose 5-phosphate + CO2 + NADPH + H+ (R01528, EC 1.1.1.44). Catalysed by 6-phosphogluconate dehydrogenase: gnd (GI364_07275). Alternatively: 6-Phospho-D-gluconate + NAD+ <=> D-Ribulose 5-phosphate + CO2 + NADH + H+ (R10221, EC 1.1.1.343). Catalysed by 6-phosphogluconate dehydrogenase: gnd.
Step 4: D-Ribulose 5-phosphate <=> D-Xylulose 5-phosphate. Reaction R01529.
Step 5: From the product of step 3: D-Ribulose 5-phosphate <=> D-Ribose 5-phosphate. Reaction R01056 (rpiA, rpiB), as in step 5 of reaction sequence 13.
Step 6: D-Ribose 5-phosphate + D-Xylulose 5-phosphate <=> Sedoheptulose 7-phosphate + D-Glyceraldehyde 3-phosphate. Reaction R01641 (tkt), as in step 3 of reaction sequence 13.
Step 7: Sedoheptulose 7-phosphate + D-Glyceraldehyde 3-phosphate <=> D-Erythrose 4-phosphate + D-Fructose 6-phosphate. Reaction R08575 (tal, fsa), as in step 2 of reaction sequence 13.
Step 8: D-Erythrose 4-phosphate + D-Xylulose 5-phosphate <=> D-Fructose 6-phosphate + D-Glyceraldehyde 3-phosphate. Reaction R01067 (tkt), as in step 1 of reaction sequence 13.
Step 9: D-Fructose 6-phosphate <=> alpha-D-Glucose 6-phosphate. Reaction R13199.
Step 10: alpha-D-Glucose 6-phosphate <=> beta-D-Glucose 6-phosphate. Reaction R02739.

Reaction sequence 29 (genes listed for only part of it):
Step 1: L-Aspartate <=> 4-Phospho-L-aspartate. Reaction R00480.
Step 2: 4-Phospho-L-aspartate <=> L-Aspartate 4-semialdehyde. Reaction R02291 (GI364_11025), as in step 2 of reaction sequence 12.
Step 3: L-Aspartate 4-semialdehyde <=> L-Homoserine. Reaction R01773 or R01775.
Step 4: L-Homoserine <=> O-Succinyl-L-homoserine. Succinyl-CoA + L-Homoserine <=> CoA + O-Succinyl-L-homoserine (R01777, EC 2.3.1.46). Catalysed by homoserine O-succinyltransferase/O-acetyltransferase: metA (GI364_14310).
Step 5: O-Succinyl-L-homoserine <=> L-Cystathionine. O-Succinyl-L-homoserine + L-Cysteine <=> L-Cystathionine + Succinate (R03260, EC 2.5.1.48). Catalysed by cystathionine gamma-synthase: GI364_00435.
Step 6: From the product of step 3: L-Homoserine <=> O-Phospho-L-homoserine. ATP + L-Homoserine <=> ADP + O-Phospho-L-homoserine (R01771, EC 2.7.1.39). Catalysed by homoserine kinase: thrB (GI364_17255).
Step 7: O-Phospho-L-homoserine <=> L-Cystathionine. Reaction R13363.
Step 8: L-Cystathionine <=> L-Homocysteine. L-Cystathionine + H2O <=> L-Homocysteine + Ammonia + Pyruvate (R01286, EC 4.4.1.13). Catalysed by cysteine-S-conjugate beta-lyase: GI364_07690.
Step 9: L-Homocysteine <=> L-Methionine. 5-Methyltetrahydrofolate + L-Homocysteine <=> Tetrahydrofolate + L-Methionine (R00946, EC 2.1.1.13). Catalysed by 5-methyltetrahydrofolate--homocysteine methyltransferase: metH (GI364_11750).

Reaction sequence 30 (genes listed for only part of it):
Step 1: Oxaloacetate + Propanoyl-CoA <=> 2-Methylcitrate. 2-Methylcitrate + CoA <=> Propanoyl-CoA + Oxaloacetate + H2O (R00931, EC 2.3.3.5). Catalysed by 2-methylcitrate synthase: GI364_04375.
Step 2: 2-Methylcitrate <=> 2-Methyl-trans-aconitate. Reaction R11263.
Step 3: 2-Methyl-trans-aconitate <=> (Z)-But-2-ene-1,2,3-tricarboxylate. Reaction R11264.
Step 4: (Z)-But-2-ene-1,2,3-tricarboxylate <=> (2S,3R)-3-Hydroxybutane-1,2,3-tricarboxylate. (2S,3R)-3-Hydroxybutane-1,2,3-tricarboxylate <=> (Z)-But-2-ene-1,2,3-tricarboxylate + H2O (R04425, EC 4.2.1.99). Catalysed by aconitate hydratase A / 2-methylisocitrate dehydratase: acnA.
Step 5: (2S,3R)-3-Hydroxybutane-1,2,3-tricarboxylate <=> Succinate. (2S,3R)-3-Hydroxybutane-1,2,3-tricarboxylate <=> Pyruvate + Succinate (R00409, EC 4.1.3.30). Catalysed by isocitrate/methylisocitrate lyase: aceA.
Step 6: Succinate <=> Fumarate. Reaction R02164 (sdhA, sdhB, GI364_06830), as in step 5 of reaction sequence 10.
Step 7: Fumarate <=> (S)-Malate. Reaction R01082.
Step 8: (S)-Malate <=> Oxaloacetate. Reaction R00342 (mdh), as in step 6 of reaction sequence 6.

Reaction sequence 31 (genes listed for only part of it):
Step 1: Phosphoenolpyruvate + D-Erythrose 4-phosphate <=> 2-Dehydro-3-deoxy-D-arabino-heptonate 7-phosphate. Phosphoenolpyruvate + D-Erythrose 4-phosphate + H2O <=> 2-Dehydro-3-deoxy-D-arabino-heptonate 7-phosphate + Orthophosphate (R01826, EC 2.5.1.54). Catalysed by 3-deoxy-7-phosphoheptulonate synthase: aroF (GI364_05050), aroF (GI364_12275), aroF (GI364_22775).
Step 2: 2-Dehydro-3-deoxy-D-arabino-heptonate 7-phosphate <=> 3-Dehydroquinate. 2-Dehydro-3-deoxy-D-arabino-heptonate 7-phosphate <=> 3-Dehydroquinate + Orthophosphate (R03083, EC 4.2.3.4). Catalysed by 3-dehydroquinate synthase: aroB (GI364_12310).
Step 3: 3-Dehydroquinate <=> 3-Dehydroshikimate. Reaction R03084.
Step 4: 3-Dehydroshikimate <=> Shikimate. Reaction R02413.
Step 5: Shikimate <=> Shikimate 3-phosphate. Reaction R02412.
Step 6: Shikimate 3-phosphate <=> 5-O-(1-Carboxyvinyl)-3-phosphoshikimate. Phosphoenolpyruvate + Shikimate 3-phosphate <=> Orthophosphate + 5-O-(1-Carboxyvinyl)-3-phosphoshikimate (R03460, EC 2.5.1.19). Catalysed by 3-phosphoshikimate 1-carboxyvinyltransferase: aroA (GI364_05065), aroA (GI364_12100).
Step 7: 5-O-(1-Carboxyvinyl)-3-phosphoshikimate <=> Chorismate. 5-O-(1-Carboxyvinyl)-3-phosphoshikimate <=> Chorismate + Orthophosphate (R01714, EC 4.2.3.5). Catalysed by chorismate synthase: aroC (GI364_12315).

Reaction sequence 32 (genes listed for only part of it):
Step 1: ADP <=> dADP. Reaction R02017.
Step 2: dADP <=> dATP. ATP + dADP <=> ADP + dATP (R01137, EC 2.7.4.6). Catalysed by nucleoside-diphosphate kinase: ndk.
Step 3: New starting compound: GDP <=> dGDP. Reaction R02019.
Step 4: dGDP <=> dGTP. ATP + dGDP <=> ADP + dGTP (R01857, EC 2.7.4.6). Catalysed by nucleoside-diphosphate kinase: ndk.
Step 5: New starting compound: CDP <=> dCDP. Reaction R02024.
Step 6: dCDP <=> dCTP. ATP + dCDP <=> ADP + dCTP (R02326, EC 2.7.4.6). Catalysed by nucleoside-diphosphate kinase: ndk.
Step 7: New starting compound: UDP <=> dUDP. Reaction R02018.
Step 8: dUDP <=> dUTP. ATP + dUDP <=> ADP + dUTP (R02331, EC 2.7.4.6). Catalysed by nucleoside-diphosphate kinase: ndk.

Reaction sequence 33:
Step 1: Glycine + Lipoylprotein <=> [Protein]-S8-aminomethyldihydrolipoyllysine + CO2 (R03425, EC 1.4.4.2). Catalysed by glycine cleavage system P protein (glycine dehydrogenase) subunit 1: gcvPA (GI364_13415).
Step 2: [Protein]-S8-aminomethyldihydrolipoyllysine + Tetrahydrofolate <=> Dihydrolipoylprotein + 5,10-Methylenetetrahydrofolate + Ammonia (R04125, EC 2.1.2.10). Catalysed by glycine cleavage system T protein (aminomethyltransferase): gcvT (GI364_13420).
Step 3: Dihydrolipoylprotein <=> Lipoylprotein. Dihydrolipoylprotein + NAD+ <=> Lipoylprotein + NADH + H+ (R03815, EC 1.8.1.4). Catalysed by dihydrolipoyl dehydrogenase: lpdA.
Step 4: From the substrate of step 2: Glycine + Tetrahydrofolate <=> Ammonia + 5,10-Methylenetetrahydrofolate. Glycine + Tetrahydrofolate + NAD+ <=> 5,10-Methylenetetrahydrofolate + Ammonia + CO2 + NADH + H+ (R01221, EC 1.4.1.27). Catalysed by glycine cleavage system P protein (glycine dehydrogenase) subunit 1: gcvPA; dihydrolipoyl dehydrogenase: lpdA; glycine cleavage system T protein (aminomethyltransferase): gcvT; glycine cleavage system H protein: gcvH (GI364_12445).

Reaction sequence 34 (genes listed for only part of it):
Step 1: Glycine <=> 5-Aminolevulinate. Reaction R00830.
Step 2: 5-Aminolevulinate <=> Porphobilinogen. 2 5-Aminolevulinate <=> Porphobilinogen + 2 H2O (R00036, EC 4.2.1.24). Catalysed by porphobilinogen synthase: hemB (GI364_13625).
Step 3: Porphobilinogen <=> Hydroxymethylbilane. 4 Porphobilinogen + H2O <=> Hydroxymethylbilane + 4 Ammonia (R00084, EC 2.5.1.61). Catalysed by hydroxymethylbilane synthase: hemC (GI364_13635).
Step 4: Hydroxymethylbilane <=> Uroporphyrinogen III. Reaction R03165.
Step 5: Uroporphyrinogen III <=> Coproporphyrinogen III. Uroporphyrinogen III <=> Coproporphyrinogen III + 4 CO2 (R03197, EC 4.1.1.37). Catalysed by uroporphyrinogen decarboxylase: hemE (GI364_15940).
Step 6: Coproporphyrinogen III <=> Protoporphyrinogen IX. Reaction R03220.
Step 7: Protoporphyrinogen IX <=> Protoporphyrin. Protoporphyrinogen IX + 3 Oxygen <=> Protoporphyrin + 3 Hydrogen peroxide (R03222, EC 1.3.3.4). Catalysed by protoporphyrinogen/coproporphyrinogen III oxidase: hemG (GI364_00950), hemG (GI364_15950).
Step 8: Protoporphyrin <=> Heme. Reaction R00310.

Reaction sequence 35 (genes listed for only part of it):
Step 1: GTP <=> (8S)-3',8-Cyclo-7,8-dihydroguanosine 5'-triphosphate. GTP + S-Adenosyl-L-methionine + Reduced acceptor <=> (8S)-3',8-Cyclo-7,8-dihydroguanosine 5'-triphosphate + 5'-Deoxyadenosine + L-Methionine + Acceptor (R09394, EC 4.1.99.22). Catalysed by GTP 3',8-cyclase: moaA (GI364_16440).
Step 2: (8S)-3',8-Cyclo-7,8-dihydroguanosine 5'-triphosphate <=> Precursor Z. (8S)-3',8-Cyclo-7,8-dihydroguanosine 5'-triphosphate + H2O <=> Precursor Z + Diphosphate (R11372, EC 4.6.1.17). Catalysed by cyclic pyranopterin monophosphate synthase: moaC (GI364_13090).
Step 3: Precursor Z <=> Molybdopterin. Precursor Z + 2 Thiocarboxy-[sulfur-carrier protein] <=> Molybdopterin + 2 Sulfur-carrier protein (R09395, EC 2.8.1.12). Catalysed by MoaE-MoaD fusion protein: GI364_13095.
Step 4: Molybdopterin <=> Adenylated molybdopterin. ATP + Molybdopterin <=> Diphosphate + Adenylated molybdopterin (R09726, EC 2.7.7.75). Catalysed by molybdopterin adenylyltransferase: GI364_19970.
Step 5: Adenylated molybdopterin <=> Molybdoenzyme molybdenum cofactor. Reaction R09735.

Reaction sequence 36 (genes listed for only part of it):
Step 1: AMP <=> IMP. Reaction R00181.
Step 2: IMP <=> Inosine. IMP + H2O <=> Inosine + Orthophosphate (R01126, EC 3.1.3.5). Catalysed by 5'-nucleotidase: GI364_15100; 5'/3'-nucleotidase: surE (GI364_12140).
Step 3: From the substrate of step 1: AMP <=> Adenosine. AMP + H2O <=> Adenosine + Orthophosphate (R00183, EC 3.1.3.5). Catalysed by 5'-nucleotidase: GI364_15100; 5'/3'-nucleotidase: surE.
Step 4: Adenosine <=> Inosine. Adenosine + H2O <=> Inosine + Ammonia (R01560, EC 3.5.4.4). Catalysed by purine-nucleoside/S-methyl-5'-thioadenosine phosphorylase / adenosine deaminase: pgeF (GI364_10175).
Step 5: Inosine <=> Hypoxanthine. Inosine + Orthophosphate <=> Hypoxanthine + alpha-D-Ribose 1-phosphate (R01863, EC 2.4.2.1). Catalysed by purine-nucleoside/S-methyl-5'-thioadenosine phosphorylase / adenosine deaminase: pgeF.
Step 6: Hypoxanthine <=> Xanthine. Reaction R01768 or R01769.
Step 7: Xanthine <=> Urate. Reaction R02103 or R02107.

Reaction sequence 37 (genes listed for only part of it):
Step 1: Ammonia <=> L-Glutamine. ATP + L-Glutamate + Ammonia <=> ADP + Orthophosphate + L-Glutamine (R00253, EC 6.3.1.2). Catalysed by glutamine synthetase: glnA (GI364_11715).
Step 2: L-Glutamine <=> Carbamoyl phosphate. 2 ATP + L-Glutamine + HCO3- + H2O <=> 2 ADP + Orthophosphate + L-Glutamate + Carbamoyl phosphate (R00575, EC 6.3.5.5). Catalysed by carbamoyl-phosphate synthase large subunit: carB (GI364_10235); carbamoyl-phosphate synthase small subunit: carA (GI364_10230).
Step 3: Carbamoyl phosphate <=> L-Citrulline. Carbamoyl phosphate + L-Ornithine <=> Orthophosphate + L-Citrulline (R01398, EC 2.1.3.3). Catalysed by ornithine carbamoyltransferase: argF (GI364_09900).
Step 4: L-Citrulline <=> N-(L-Arginino)succinate. Reaction R01954.
Step 5: N-(L-Arginino)succinate <=> L-Arginine. N-(L-Arginino)succinate <=> Fumarate + L-Arginine (R01086, EC 4.3.2.1). Catalysed by argininosuccinate lyase: argH (GI364_09910).
Step 6: L-Arginine <=> CO2 + Ammonia. Reaction R13308.

Reaction sequence 38 (genes listed for only part of it):
Step 1: Pyruvate <=> (R)-2-Methylmalate. Reaction R07399.
Step 2: (R)-2-Methylmalate <=> 2-Methylmaleate. (R)-2-Methylmalate <=> 2-Methylmaleate + H2O (R03896, EC 4.2.1.35). Catalysed by 3-isopropylmalate/(R)-2-methylmalate dehydratase large subunit: leuC; 3-isopropylmalate/(R)-2-methylmalate dehydratase small subunit: leuD.
Step 3: 2-Methylmaleate <=> D-erythro-3-Methylmalate. 2-Methylmaleate + H2O <=> D-erythro-3-Methylmalate (R03898, EC 4.2.1.35). Catalysed by 3-isopropylmalate/(R)-2-methylmalate dehydratase large subunit: leuC; 3-isopropylmalate/(R)-2-methylmalate dehydratase small subunit: leuD.
Step 4: D-erythro-3-Methylmalate <=> 2-Oxobutanoate. 2-Oxobutanoate + CO2 + NADH + H+ <=> D-erythro-3-Methylmalate + NAD+ (R00994, EC 1.1.1.85). Catalysed by 3-isopropylmalate dehydrogenase: leuB.

Reaction sequence 39 (genes listed for only part of it):
Step 1: D-Galacturonate <=> D-Tagaturonate (R01983, EC 5.3.1.12). Catalysed by glucuronate isomerase: uxaC (GI364_18715).
Step 2: D-Tagaturonate <=> D-Altronate. Reaction R02555.
Step 3: D-Altronate <=> 2-Dehydro-3-deoxy-D-gluconate. D-Altronate <=> 2-Dehydro-3-deoxy-D-gluconate + H2O (R01540, EC 4.2.1.7). Catalysed by altronate hydrolase: GI364_18725.
Step 4: 2-Dehydro-3-deoxy-D-gluconate <=> 2-Dehydro-3-deoxy-6-phospho-D-gluconate. ATP + 2-Dehydro-3-deoxy-D-gluconate <=> ADP + 2-Dehydro-3-deoxy-6-phospho-D-gluconate (R01541, EC 2.7.1.45). Catalysed by 2-dehydro-3-deoxygluconokinase: GI364_16745.
Step 5: 2-Dehydro-3-deoxy-6-phospho-D-gluconate <=> Pyruvate + D-Glyceraldehyde 3-phosphate. Reaction R05605.

Reaction sequence 40 (genes listed for only part of it):
Step 1: Acetyl-CoA <=> Malonyl-CoA. ATP + Acetyl-CoA + HCO3- <=> ADP + Orthophosphate + Malonyl-CoA (R00742, EC 6.4.1.2). Catalysed by acetyl-CoA carboxylase carboxyl transferase subunit alpha: GI364_19265.
Step 2: Malonyl-CoA <=> Malonyl-[acyl-carrier protein]. Malonyl-CoA + Acyl-carrier protein <=> CoA + Malonyl-[acyl-carrier protein] (R01626, EC 2.3.1.39). Catalysed by [acyl-carrier-protein] S-malonyltransferase: fabD (GI364_10440).
Step 3: From the substrate of step 1: Acetyl-CoA <=> Acetyl-[acyl-carrier protein]. Reaction R01624.
Step 4: Acetyl-[acyl-carrier protein] + Malonyl-[acyl-carrier protein] <=> Acetoacetyl-[acp]. Reaction R04355.
- Alternative to steps 3-4: Acetyl-CoA + Malonyl-[acyl-carrier protein] <=> Acetoacetyl-[acp]. Acetyl-CoA + Malonyl-[acyl-carrier protein] <=> Acetoacetyl-[acp] + CoA + CO2 (R10707, EC 2.3.1.180). Catalysed by 3-oxoacyl-[acyl-carrier-protein] synthase III: GI364_10435.

Reaction sequence 41 (genes listed for only part of it):
Step 1: 3-Phospho-D-glycerate <=> 3-Phosphonooxypyruvate. 3-Phospho-D-glycerate + NAD+ <=> 3-Phosphonooxypyruvate + NADH + H+ (R01513, EC 1.1.1.95). Catalysed by D-3-phosphoglycerate dehydrogenase / 2-oxoglutarate reductase: GI364_09920.
Step 2: 3-Phosphonooxypyruvate <=> O-Phospho-L-serine. O-Phospho-L-serine + 2-Oxoglutarate <=> 3-Phosphonooxypyruvate + L-Glutamate (R04173, EC 2.6.1.52). Catalysed by phosphoserine aminotransferase: serC (GI364_09925).
Step 3: O-Phospho-L-serine <=> L-Serine. Reaction R00582.

Reaction sequence 42 (genes listed for only part of it):
Step 1: Chorismate <=> Prephenate (R01715, EC 5.4.99.5). Catalysed by chorismate mutase: aroH (GI364_12305).
Step 2: Prephenate <=> Phenylpyruvate. Prephenate <=> Phenylpyruvate + H2O + CO2 (R01373, EC 4.2.1.51). Catalysed by prephenate dehydratase: pheA (GI364_10890).
Step 3: Phenylpyruvate <=> L-Phenylalanine. Reaction R00694.

Reaction sequence 43 (genes listed for only part of it):
Step 1: L-Glutamate <=> 4-Aminobutanoate. L-Glutamate <=> 4-Aminobutanoate + CO2 (R00261, EC 4.1.1.15). Catalysed by glutamate decarboxylase: GI364_24330.
Step 2: 4-Aminobutanoate <=> Succinate semialdehyde. 4-Aminobutanoate + 2-Oxoglutarate <=> Succinate semialdehyde + L-Glutamate (R01648, EC 2.6.1.19). Catalysed by 4-aminobutyrate aminotransferase / (S)-3-amino-2-methylpropionate transaminase / 5-aminovalerate transaminase: gabT (GI364_02000), gabT (GI364_04625).
Step 3: Succinate semialdehyde <=> Succinate. Reaction R00713 or R00714.

Reaction sequence 44 (genes listed for only part of it):
Step 1: Triacylglycerol <=> 1,2-Diacyl-sn-glycerol. Triacylglycerol + H2O <=> 1,2-Diacyl-sn-glycerol + Fatty acid (R02250, EC 3.1.1.3). Catalysed by triacylglycerol lipase: GI364_00500.
Step 2: 1,2-Diacyl-sn-glycerol <=> 1-Acylglycerol. 1,2-Diacyl-sn-glycerol + H2O <=> 1-Acylglycerol + Fatty acid (R02687, EC 3.1.1.3). Catalysed by triacylglycerol lipase: GI364_00500.
Step 3: 1-Acylglycerol <=> Glycerol. Reaction R01351.

Reaction sequence 45 (genes listed for only part of it):
Step 1: GMP <=> Guanosine. GMP + H2O <=> Guanosine + Orthophosphate (R01227, EC 3.1.3.5). Catalysed by 5'-nucleotidase: GI364_15100; 5'/3'-nucleotidase: surE.
Step 2: Guanosine <=> Guanine. Guanosine + Orthophosphate <=> Guanine + alpha-D-Ribose 1-phosphate (R02147, EC 2.4.2.1). Catalysed by purine-nucleoside/S-methyl-5'-thioadenosine phosphorylase / adenosine deaminase: pgeF.
Step 3: Guanine <=> Xanthine. Reaction R01676.
Step 4: Xanthine <=> Urate. Reaction R02103 or R02107.

This pathway is Metabolic pathways - Alicyclobacillus sp. SO9.
KEGG pathway alic01100
